Reactions with no subsystem in an organism or community that the file does not name (part 368 of 494)
Subsystem of ME_matrix_GlcAer_WT (opencobra/cobratoolbox), a genome-scale metabolic model of an organism or community that the file does not name. It holds 61636 reactions.

- 654 ATP C10H12N5O13P3 + 661 CTP C9H12N3O14P3 + 747 GTP C10H12N5O14P3 + 3 H2O + transcr_elo_TU795_cplx + 601 UTP C9H11N2O15P3 -> GreA_mono_inact + GreB_mono_inact + Mfd_mono_inact + NusA_mono_inact + NusG_mono_inact + Rho_hexa_inact + RpoZ_mono_inact + TU795_DNA_neu + 3 ADP C10H12N5O10P2 + b1276_mRNA + 3 H+ + hRNAP_inact + 3 Phosphate + 2660 Diphosphate. tscr_elo_term_TU795_rho_dep, no gene assigned.
- b1276_mRNA -> b1276_mRNA_1. b1276_mRNA_CONV, no gene assigned.
- TU796_DNA_neu -> TU796_DNA_act. TU796_DNA_act_bind, no gene assigned.
- RNAP_70 + TU796_DNA_act + 6 ATP C10H12N5O13P3 + 3 CTP C9H12N3O14P3 + 4 GTP C10H12N5O14P3 + 3 UTP C9H11N2O15P3 -> RpoD_mono_inact + 15 Diphosphate + transcr_ini_TU796_cplx. tscr_ini_TU796, no gene assigned.
- GreA_mono + GreB_mono + Mfd_mono + NusA_mono + NusG_mono + Rho_hexa + RpoZ_mono + transcr_ini_TU796_cplx <-> transcr_elo_TU796_cplx. tscr_elo_TU796_ini_rho_dep, no gene assigned.
- 576 ATP C10H12N5O13P3 + 700 CTP C9H12N3O14P3 + 745 GTP C10H12N5O14P3 + 3 H2O + transcr_elo_TU796_cplx + 564 UTP C9H11N2O15P3 -> GreA_mono_inact + GreB_mono_inact + Mfd_mono_inact + NusA_mono_inact + NusG_mono_inact + Rho_hexa_inact + RpoZ_mono_inact + TU796_DNA_neu + 3 ADP C10H12N5O10P2 + b0118_mRNA + 3 H+ + hRNAP_inact + 3 Phosphate + 2582 Diphosphate. tscr_elo_term_TU796_rho_dep, no gene assigned.
- b0118_mRNA -> b0118_mRNA_1. b0118_mRNA_CONV, no gene assigned.
- b0118_mRNA_1 + fmet_tRNA_met + H2O + rib_30_ini + rib_50 -> IF1_inact + IF2-GDP + IF3_inact + H+ + Phosphate + rib_ini_b0118_1. tl_ini_b0118_1_rib, no gene assigned.
- b0118_mRNA_1 + 25 fmet_tRNA_met + 25 H2O + 25 rib_30_ini + 25 rib_50 -> 25 IF1_inact + 25 IF2-GDP + 25 IF3_inact + 25 H+ + 25 Phosphate + rib_ini_b0118_25. tl_ini_b0118_25_rib, no gene assigned.
- b0118_mRNA_1 + 50 fmet_tRNA_met + 50 H2O + 50 rib_30_ini + 50 rib_50 -> 50 IF1_inact + 50 IF2-GDP + 50 IF3_inact + 50 H+ + 50 Phosphate + rib_ini_b0118_50. tl_ini_b0118_50_rib, no gene assigned.
- TU801_DNA_neu -> TU801_DNA_act. TU801_DNA_act_bind, no gene assigned.
- RNAP_70 + TU801_DNA_act + 7 ATP C10H12N5O13P3 + 4 CTP C9H12N3O14P3 + 3 GTP C10H12N5O14P3 + 2 UTP C9H11N2O15P3 -> RpoD_mono_inact + 15 Diphosphate + transcr_ini_TU801_cplx. tscr_ini_TU801, no gene assigned.
- GreA_mono + GreB_mono + Mfd_mono + NusA_mono + NusG_mono + Rho_hexa + RpoZ_mono + transcr_ini_TU801_cplx <-> transcr_elo_TU801_cplx. tscr_elo_TU801_ini_rho_dep, no gene assigned.
- 2407 ATP C10H12N5O13P3 + 2611 CTP C9H12N3O14P3 + 2990 GTP C10H12N5O14P3 + 3 H2O + transcr_elo_TU801_cplx + 2218 UTP C9H11N2O15P3 -> GreA_mono_inact + GreB_mono_inact + Mfd_mono_inact + NusA_mono_inact + NusG_mono_inact + Rho_hexa_inact + RpoZ_mono_inact + TU801_DNA_neu + TU801_mRNA + 3 ADP C10H12N5O10P2 + 3 H+ + hRNAP_inact + 3 Phosphate + 10223 Diphosphate. tscr_elo_term_TU801_rho_dep, no gene assigned.
- RNase_III_dim + TU801_mRNA <-> TU801_mRNA_cleav_cplx. TU801_cleavage_cplx, no gene assigned.
- TU801_mRNA_cleav_cplx + 282 H2O -> RNase_III_dim_inact + 78 AMP C10H12N5O7P + b4167_v1_mRNA + b4168_v1_mRNA + b4169_v1_mRNA + b4170_v1_mRNA + b4171_v1_mRNA + b4172_v1_mRNA + b4173_v1_mRNA + b4174_v1_mRNA + b4175_v1_mRNA + 54 CMP C9H12N3O8P + 77 GMP C10H12N5O8P + 282 H+ + 65 UMP C9H11N2O9P. TU801_cleavage, no gene assigned.
- b4167_v1_mRNA -> b4167_mRNA_1. b4167_v1_mRNA_CONV, no gene assigned.
- b4168_v1_mRNA -> b4168_mRNA_1. b4168_v1_mRNA_CONV, no gene assigned.
- b4169_v1_mRNA -> b4169_mRNA_1. b4169_v1_mRNA_CONV, no gene assigned.
- b4170_v1_mRNA -> b4170_mRNA_1. b4170_v1_mRNA_CONV, no gene assigned.
- b4171_v1_mRNA -> b4171_mRNA_1. b4171_v1_mRNA_CONV, no gene assigned.
- b4172_v1_mRNA -> b4172_mRNA_1. b4172_v1_mRNA_CONV, no gene assigned.
- b4173_v1_mRNA -> b4173_mRNA_1. b4173_v1_mRNA_CONV, no gene assigned.
- b4174_v1_mRNA -> b4174_mRNA_1. b4174_v1_mRNA_CONV, no gene assigned.
- b4175_v1_mRNA -> b4175_mRNA_1. b4175_v1_mRNA_CONV, no gene assigned.
- TU802_DNA_neu -> TU802_DNA_act. TU802_DNA_act_bind, no gene assigned.
- RNAP_70 + TU802_DNA_act + 7 ATP C10H12N5O13P3 + 4 CTP C9H12N3O14P3 + 3 GTP C10H12N5O14P3 + 2 UTP C9H11N2O15P3 -> RpoD_mono_inact + 15 Diphosphate + transcr_ini_TU802_cplx. tscr_ini_TU802, no gene assigned.
- GreA_mono + GreB_mono + Mfd_mono + NusA_mono + NusG_mono + Rho_hexa + RpoZ_mono + transcr_ini_TU802_cplx <-> transcr_elo_TU802_cplx. tscr_elo_TU802_ini_rho_dep, no gene assigned.
- 2407 ATP C10H12N5O13P3 + 2611 CTP C9H12N3O14P3 + 2990 GTP C10H12N5O14P3 + 3 H2O + transcr_elo_TU802_cplx + 2218 UTP C9H11N2O15P3 -> GreA_mono_inact + GreB_mono_inact + Mfd_mono_inact + NusA_mono_inact + NusG_mono_inact + Rho_hexa_inact + RpoZ_mono_inact + TU802_DNA_neu + TU802_mRNA + 3 ADP C10H12N5O10P2 + 3 H+ + hRNAP_inact + 3 Phosphate + 10223 Diphosphate. tscr_elo_term_TU802_rho_dep, no gene assigned.
- RNase_III_dim + TU802_mRNA <-> TU802_mRNA_cleav_cplx. TU802_cleavage_cplx, no gene assigned.
- TU802_mRNA_cleav_cplx + 282 H2O -> RNase_III_dim_inact + 78 AMP C10H12N5O7P + b4167_mRNA + b4168_mRNA + b4169_mRNA + b4170_mRNA + b4171_mRNA + b4172_mRNA + b4173_mRNA + b4174_mRNA + b4175_mRNA + 54 CMP C9H12N3O8P + 77 GMP C10H12N5O8P + 282 H+ + 65 UMP C9H11N2O9P. TU802_cleavage, no gene assigned.
- b4167_mRNA -> b4167_mRNA_1. b4167_mRNA_CONV, no gene assigned.
- b4168_mRNA -> b4168_mRNA_1. b4168_mRNA_CONV, no gene assigned.
- b4169_mRNA -> b4169_mRNA_1. b4169_mRNA_CONV, no gene assigned.
- b4170_mRNA -> b4170_mRNA_1. b4170_mRNA_CONV, no gene assigned.
- b4171_mRNA -> b4171_mRNA_1. b4171_mRNA_CONV, no gene assigned.
- b4172_mRNA -> b4172_mRNA_1. b4172_mRNA_CONV, no gene assigned.
- b4173_mRNA -> b4173_mRNA_1. b4173_mRNA_CONV, no gene assigned.
- b4174_mRNA -> b4174_mRNA_1. b4174_mRNA_CONV, no gene assigned.
- b4175_mRNA -> b4175_mRNA_1. b4175_mRNA_CONV, no gene assigned.
- TU841_DNA_neu -> TU841_DNA_act. TU841_DNA_act_bind, no gene assigned.
- RNAP_70 + TU841_DNA_act + 3 ATP C10H12N5O13P3 + 5 CTP C9H12N3O14P3 + 2 GTP C10H12N5O14P3 + 6 UTP C9H11N2O15P3 -> RpoD_mono_inact + 15 Diphosphate + transcr_ini_TU841_cplx. tscr_ini_TU841, no gene assigned.
- GreA_mono + GreB_mono + Mfd_mono + NusA_mono + NusG_mono + Rho_hexa + RpoZ_mono + transcr_ini_TU841_cplx <-> transcr_elo_TU841_cplx. tscr_elo_TU841_ini_rho_dep, no gene assigned.
- 196 ATP C10H12N5O13P3 + 231 CTP C9H12N3O14P3 + 246 GTP C10H12N5O14P3 + 3 H2O + transcr_elo_TU841_cplx + 199 UTP C9H11N2O15P3 -> GreA_mono_inact + GreB_mono_inact + Mfd_mono_inact + NusA_mono_inact + NusG_mono_inact + Rho_hexa_inact + RpoZ_mono_inact + TU841_DNA_neu + 3 ADP C10H12N5O10P2 + b2143_mRNA + 3 H+ + hRNAP_inact + 3 Phosphate + 869 Diphosphate. tscr_elo_term_TU841_rho_dep, no gene assigned.
- b2143_mRNA -> b2143_mRNA_1. b2143_mRNA_CONV, no gene assigned.
- TU863_DNA_neu -> TU863_DNA_act. TU863_DNA_act_bind, no gene assigned.
- RNAP_70 + TU863_DNA_act + 6 ATP C10H12N5O13P3 + 3 CTP C9H12N3O14P3 + 2 GTP C10H12N5O14P3 + 5 UTP C9H11N2O15P3 -> RpoD_mono_inact + 15 Diphosphate + transcr_ini_TU863_cplx. tscr_ini_TU863, no gene assigned.
- GreA_mono + GreB_mono + Mfd_mono + NusA_mono + NusG_mono + Rho_hexa + RpoZ_mono + transcr_ini_TU863_cplx <-> transcr_elo_TU863_cplx. tscr_elo_TU863_ini_rho_dep, no gene assigned.
- 316 ATP C10H12N5O13P3 + 355 CTP C9H12N3O14P3 + 395 GTP C10H12N5O14P3 + 3 H2O + transcr_elo_TU863_cplx + 382 UTP C9H11N2O15P3 -> GreA_mono_inact + GreB_mono_inact + Mfd_mono_inact + NusA_mono_inact + NusG_mono_inact + Rho_hexa_inact + RpoZ_mono_inact + TU863_DNA_neu + 3 ADP C10H12N5O10P2 + b1249_mRNA + 3 H+ + hRNAP_inact + 3 Phosphate + 1445 Diphosphate. tscr_elo_term_TU863_rho_dep, no gene assigned.
- b1249_mRNA -> b1249_mRNA_1. b1249_mRNA_CONV, no gene assigned.
- TU870_DNA_neu -> TU870_DNA_act. TU870_DNA_act_bind, no gene assigned.
- RNAP_70 + TU870_DNA_act + 6 ATP C10H12N5O13P3 + CTP C9H12N3O14P3 + 4 GTP C10H12N5O14P3 + 5 UTP C9H11N2O15P3 -> RpoD_mono_inact + 15 Diphosphate + transcr_ini_TU870_cplx. tscr_ini_TU870, no gene assigned.
- GreA_mono + GreB_mono + Mfd_mono + NusA_mono + NusG_mono + RpoZ_mono + transcr_ini_TU870_cplx <-> transcr_elo_TU870_cplx. tscr_elo_TU870_ini, no gene assigned.
- 356 ATP C10H12N5O13P3 + 348 CTP C9H12N3O14P3 + 395 GTP C10H12N5O14P3 + transcr_elo_TU870_cplx + 368 UTP C9H11N2O15P3 -> GreA_mono_inact + GreB_mono_inact + Mfd_mono_inact + NusA_mono_inact + NusG_mono_inact + RpoZ_mono_inact + TU870_DNA_neu + TU870_mRNA + hRNAP_inact + 1467 Diphosphate. tscr_elo_term_TU870, no gene assigned.
- RNase_III_dim + TU870_mRNA <-> TU870_mRNA_cleav_cplx. TU870_cleavage_cplx, no gene assigned.
- TU870_mRNA_cleav_cplx + 23 H2O -> RNase_III_dim_inact + 10 AMP C10H12N5O7P + b0406_mRNA + b0407_mRNA + 4 GMP C10H12N5O8P + 23 H+ + 8 UMP C9H11N2O9P. TU870_cleavage, no gene assigned.
- b0406_mRNA -> b0406_mRNA_1. b0406_mRNA_CONV, no gene assigned.
- b0406_mRNA_1 + 11 fmet_tRNA_met + 11 H2O + 11 rib_30_ini + 11 rib_50 -> 11 IF1_inact + 11 IF2-GDP + 11 IF3_inact + 11 H+ + 11 Phosphate + rib_ini_b0406_11. tl_ini_b0406_11_rib, no gene assigned.
- b0406_mRNA_1 + fmet_tRNA_met + H2O + rib_30_ini + rib_50 -> IF1_inact + IF2-GDP + IF3_inact + H+ + Phosphate + rib_ini_b0406_1. tl_ini_b0406_1_rib, no gene assigned.
- b0406_mRNA_1 + 22 fmet_tRNA_met + 22 H2O + 22 rib_30_ini + 22 rib_50 -> 22 IF1_inact + 22 IF2-GDP + 22 IF3_inact + 22 H+ + 22 Phosphate + rib_ini_b0406_22. tl_ini_b0406_22_rib, no gene assigned.
- b0407_mRNA -> b0407_mRNA_1. b0407_mRNA_CONV, no gene assigned.
- TU871_DNA_neu -> TU871_DNA_act. TU871_DNA_act_bind, no gene assigned.
- RNAP_70 + TU871_DNA_act + 3 ATP C10H12N5O13P3 + 4 CTP C9H12N3O14P3 + 4 GTP C10H12N5O14P3 + 5 UTP C9H11N2O15P3 -> RpoD_mono_inact + 15 Diphosphate + transcr_ini_TU871_cplx. tscr_ini_TU871, no gene assigned.
- GreA_mono + GreB_mono + Mfd_mono + NusA_mono + NusG_mono + Rho_hexa + RpoZ_mono + transcr_ini_TU871_cplx <-> transcr_elo_TU871_cplx. tscr_elo_TU871_ini_rho_dep, no gene assigned.
- 246 ATP C10H12N5O13P3 + 281 CTP C9H12N3O14P3 + 291 GTP C10H12N5O14P3 + 3 H2O + transcr_elo_TU871_cplx + 240 UTP C9H11N2O15P3 -> GreA_mono_inact + GreB_mono_inact + Mfd_mono_inact + NusA_mono_inact + NusG_mono_inact + Rho_hexa_inact + RpoZ_mono_inact + TU871_DNA_neu + 3 ADP C10H12N5O10P2 + b0405_mRNA + 3 H+ + hRNAP_inact + 3 Phosphate + 1055 Diphosphate. tscr_elo_term_TU871_rho_dep, no gene assigned.
- b0405_mRNA -> b0405_mRNA_1. b0405_mRNA_CONV, no gene assigned.
- b0405_mRNA_1 + 10 fmet_tRNA_met + 10 H2O + 10 rib_30_ini + 10 rib_50 -> 10 IF1_inact + 10 IF2-GDP + 10 IF3_inact + 10 H+ + 10 Phosphate + rib_ini_b0405_10. tl_ini_b0405_10_rib, no gene assigned.
- b0405_mRNA_1 + fmet_tRNA_met + H2O + rib_30_ini + rib_50 -> IF1_inact + IF2-GDP + IF3_inact + H+ + Phosphate + rib_ini_b0405_1. tl_ini_b0405_1_rib, no gene assigned.
- b0405_mRNA_1 + 20 fmet_tRNA_met + 20 H2O + 20 rib_30_ini + 20 rib_50 -> 20 IF1_inact + 20 IF2-GDP + 20 IF3_inact + 20 H+ + 20 Phosphate + rib_ini_b0405_20. tl_ini_b0405_20_rib, no gene assigned.
- TU872_DNA_neu -> TU872_DNA_act. TU872_DNA_act_bind, no gene assigned.
- RNAP_70 + TU872_DNA_act + 7 ATP C10H12N5O13P3 + 3 CTP C9H12N3O14P3 + 5 GTP C10H12N5O14P3 + UTP C9H11N2O15P3 -> RpoD_mono_inact + 15 Diphosphate + transcr_ini_TU872_cplx. tscr_ini_TU872, no gene assigned.
- GreA_mono + GreB_mono + Mfd_mono + NusA_mono + NusG_mono + Rho_hexa + RpoZ_mono + transcr_ini_TU872_cplx <-> transcr_elo_TU872_cplx. tscr_elo_TU872_ini_rho_dep, no gene assigned.
- 1575 ATP C10H12N5O13P3 + 1582 CTP C9H12N3O14P3 + 1769 GTP C10H12N5O14P3 + 3 H2O + transcr_elo_TU872_cplx + 1492 UTP C9H11N2O15P3 -> GreA_mono_inact + GreB_mono_inact + Mfd_mono_inact + NusA_mono_inact + NusG_mono_inact + Rho_hexa_inact + RpoZ_mono_inact + TU872_DNA_neu + TU872_mRNA + 3 ADP C10H12N5O10P2 + 3 H+ + hRNAP_inact + 3 Phosphate + 6415 Diphosphate. tscr_elo_term_TU872_rho_dep, no gene assigned.
- RNase_III_dim + TU872_mRNA <-> TU872_mRNA_cleav_cplx. TU872_cleavage_cplx, no gene assigned.
- TU872_mRNA_cleav_cplx + 276 H2O -> RNase_III_dim_inact + 63 AMP C10H12N5O7P + b3384_v5_mRNA + b3385_v5_mRNA + b3386_v5_mRNA + b3387_v4_mRNA + b3388_v2_mRNA + b3389_v1_mRNA + b3390_v1_mRNA + 52 CMP C9H12N3O8P + 76 GMP C10H12N5O8P + 276 H+ + 79 UMP C9H11N2O9P. TU872_cleavage, no gene assigned.
- b3384_v5_mRNA -> b3384_mRNA_1. b3384_v5_mRNA_CONV, no gene assigned.
- b3385_v5_mRNA -> b3385_mRNA_1. b3385_v5_mRNA_CONV, no gene assigned.
- b3385_mRNA_1 + 14 fmet_tRNA_met + 14 H2O + 14 rib_30_ini + 14 rib_50 -> 14 IF1_inact + 14 IF2-GDP + 14 IF3_inact + 14 H+ + 14 Phosphate + rib_ini_b3385_14. tl_ini_b3385_14_rib, no gene assigned.
- b3385_mRNA_1 + fmet_tRNA_met + H2O + rib_30_ini + rib_50 -> IF1_inact + IF2-GDP + IF3_inact + H+ + Phosphate + rib_ini_b3385_1. tl_ini_b3385_1_rib, no gene assigned.
- b3385_mRNA_1 + 7 fmet_tRNA_met + 7 H2O + 7 rib_30_ini + 7 rib_50 -> 7 IF1_inact + 7 IF2-GDP + 7 IF3_inact + 7 H+ + 7 Phosphate + rib_ini_b3385_7. tl_ini_b3385_7_rib, no gene assigned.
- b3386_v5_mRNA -> b3386_mRNA_1. b3386_v5_mRNA_CONV, no gene assigned.
- b3386_mRNA_1 + 13 fmet_tRNA_met + 13 H2O + 13 rib_30_ini + 13 rib_50 -> 13 IF1_inact + 13 IF2-GDP + 13 IF3_inact + 13 H+ + 13 Phosphate + rib_ini_b3386_13. tl_ini_b3386_13_rib, no gene assigned.
- b3386_mRNA_1 + fmet_tRNA_met + H2O + rib_30_ini + rib_50 -> IF1_inact + IF2-GDP + IF3_inact + H+ + Phosphate + rib_ini_b3386_1. tl_ini_b3386_1_rib, no gene assigned.
- b3386_mRNA_1 + 6 fmet_tRNA_met + 6 H2O + 6 rib_30_ini + 6 rib_50 -> 6 IF1_inact + 6 IF2-GDP + 6 IF3_inact + 6 H+ + 6 Phosphate + rib_ini_b3386_6. tl_ini_b3386_6_rib, no gene assigned.
- b3387_v4_mRNA -> b3387_mRNA_1. b3387_v4_mRNA_CONV, no gene assigned.
- b3387_mRNA_1 + 16 fmet_tRNA_met + 16 H2O + 16 rib_30_ini + 16 rib_50 -> 16 IF1_inact + 16 IF2-GDP + 16 IF3_inact + 16 H+ + 16 Phosphate + rib_ini_b3387_16. tl_ini_b3387_16_rib, no gene assigned.
- b3387_mRNA_1 + fmet_tRNA_met + H2O + rib_30_ini + rib_50 -> IF1_inact + IF2-GDP + IF3_inact + H+ + Phosphate + rib_ini_b3387_1. tl_ini_b3387_1_rib, no gene assigned.
- b3387_mRNA_1 + 8 fmet_tRNA_met + 8 H2O + 8 rib_30_ini + 8 rib_50 -> 8 IF1_inact + 8 IF2-GDP + 8 IF3_inact + 8 H+ + 8 Phosphate + rib_ini_b3387_8. tl_ini_b3387_8_rib, no gene assigned.
- b3388_v2_mRNA -> b3388_mRNA_1. b3388_v2_mRNA_CONV, no gene assigned.
- b3388_mRNA_1 + 12 fmet_tRNA_met + 12 H2O + 12 rib_30_ini + 12 rib_50 -> 12 IF1_inact + 12 IF2-GDP + 12 IF3_inact + 12 H+ + 12 Phosphate + rib_ini_b3388_12. tl_ini_b3388_12_rib, no gene assigned.
- b3388_mRNA_1 + fmet_tRNA_met + H2O + rib_30_ini + rib_50 -> IF1_inact + IF2-GDP + IF3_inact + H+ + Phosphate + rib_ini_b3388_1. tl_ini_b3388_1_rib, no gene assigned.
- b3388_mRNA_1 + 25 fmet_tRNA_met + 25 H2O + 25 rib_30_ini + 25 rib_50 -> 25 IF1_inact + 25 IF2-GDP + 25 IF3_inact + 25 H+ + 25 Phosphate + rib_ini_b3388_25. tl_ini_b3388_25_rib, no gene assigned.
- b3389_v1_mRNA -> b3389_mRNA_1. b3389_v1_mRNA_CONV, no gene assigned.
- b3389_mRNA_1 + 10 fmet_tRNA_met + 10 H2O + 10 rib_30_ini + 10 rib_50 -> 10 IF1_inact + 10 IF2-GDP + 10 IF3_inact + 10 H+ + 10 Phosphate + rib_ini_b3389_10. tl_ini_b3389_10_rib, no gene assigned.
- b3389_mRNA_1 + fmet_tRNA_met + H2O + rib_30_ini + rib_50 -> IF1_inact + IF2-GDP + IF3_inact + H+ + Phosphate + rib_ini_b3389_1. tl_ini_b3389_1_rib, no gene assigned.
- b3389_mRNA_1 + 21 fmet_tRNA_met + 21 H2O + 21 rib_30_ini + 21 rib_50 -> 21 IF1_inact + 21 IF2-GDP + 21 IF3_inact + 21 H+ + 21 Phosphate + rib_ini_b3389_21. tl_ini_b3389_21_rib, no gene assigned.
- b3390_v1_mRNA -> b3390_mRNA_1. b3390_v1_mRNA_CONV, no gene assigned.
- b3390_mRNA_1 + 10 fmet_tRNA_met + 10 H2O + 10 rib_30_ini + 10 rib_50 -> 10 IF1_inact + 10 IF2-GDP + 10 IF3_inact + 10 H+ + 10 Phosphate + rib_ini_b3390_10. tl_ini_b3390_10_rib, no gene assigned.
- b3390_mRNA_1 + fmet_tRNA_met + H2O + rib_30_ini + rib_50 -> IF1_inact + IF2-GDP + IF3_inact + H+ + Phosphate + rib_ini_b3390_1. tl_ini_b3390_1_rib, no gene assigned.
- b3390_mRNA_1 + 5 fmet_tRNA_met + 5 H2O + 5 rib_30_ini + 5 rib_50 -> 5 IF1_inact + 5 IF2-GDP + 5 IF3_inact + 5 H+ + 5 Phosphate + rib_ini_b3390_5. tl_ini_b3390_5_rib, no gene assigned.
- TU873_DNA_neu -> TU873_DNA_act. TU873_DNA_act_bind, no gene assigned.
- RNAP_70 + TU873_DNA_act + 7 ATP C10H12N5O13P3 + 3 CTP C9H12N3O14P3 + 5 GTP C10H12N5O14P3 + UTP C9H11N2O15P3 -> RpoD_mono_inact + 15 Diphosphate + transcr_ini_TU873_cplx. tscr_ini_TU873, no gene assigned.
- GreA_mono + GreB_mono + Mfd_mono + NusA_mono + NusG_mono + Rho_hexa + RpoZ_mono + transcr_ini_TU873_cplx <-> transcr_elo_TU873_cplx. tscr_elo_TU873_ini_rho_dep, no gene assigned.
- 1575 ATP C10H12N5O13P3 + 1582 CTP C9H12N3O14P3 + 1769 GTP C10H12N5O14P3 + 3 H2O + transcr_elo_TU873_cplx + 1492 UTP C9H11N2O15P3 -> GreA_mono_inact + GreB_mono_inact + Mfd_mono_inact + NusA_mono_inact + NusG_mono_inact + Rho_hexa_inact + RpoZ_mono_inact + TU873_DNA_neu + TU873_mRNA + 3 ADP C10H12N5O10P2 + 3 H+ + hRNAP_inact + 3 Phosphate + 6415 Diphosphate. tscr_elo_term_TU873_rho_dep, no gene assigned.
- RNase_III_dim + TU873_mRNA <-> TU873_mRNA_cleav_cplx. TU873_cleavage_cplx, no gene assigned.
- TU873_mRNA_cleav_cplx + 276 H2O -> RNase_III_dim_inact + 63 AMP C10H12N5O7P + b3384_v4_mRNA + b3385_v4_mRNA + b3386_v4_mRNA + b3387_v3_mRNA + b3388_v1_mRNA + b3389_mRNA + b3390_mRNA + 52 CMP C9H12N3O8P + 76 GMP C10H12N5O8P + 276 H+ + 79 UMP C9H11N2O9P. TU873_cleavage, no gene assigned.
- b3384_v4_mRNA -> b3384_mRNA_1. b3384_v4_mRNA_CONV, no gene assigned.
- b3385_v4_mRNA -> b3385_mRNA_1. b3385_v4_mRNA_CONV, no gene assigned.
- b3386_v4_mRNA -> b3386_mRNA_1. b3386_v4_mRNA_CONV, no gene assigned.
- b3387_v3_mRNA -> b3387_mRNA_1. b3387_v3_mRNA_CONV, no gene assigned.
- b3388_v1_mRNA -> b3388_mRNA_1. b3388_v1_mRNA_CONV, no gene assigned.
- b3389_mRNA -> b3389_mRNA_1. b3389_mRNA_CONV, no gene assigned.
- b3390_mRNA -> b3390_mRNA_1. b3390_mRNA_CONV, no gene assigned.
- TU874_DNA_neu -> TU874_DNA_act. TU874_DNA_act_bind, no gene assigned.
- RNAP_70 + TU874_DNA_act + 7 ATP C10H12N5O13P3 + 2 CTP C9H12N3O14P3 + 3 GTP C10H12N5O14P3 + 4 UTP C9H11N2O15P3 -> RpoD_mono_inact + 15 Diphosphate + transcr_ini_TU874_cplx. tscr_ini_TU874, no gene assigned.
- GreA_mono + GreB_mono + Mfd_mono + NusA_mono + NusG_mono + Rho_hexa + RpoZ_mono + transcr_ini_TU874_cplx <-> transcr_elo_TU874_cplx. tscr_elo_TU874_ini_rho_dep, no gene assigned.
- 1168 ATP C10H12N5O13P3 + 1177 CTP C9H12N3O14P3 + 1266 GTP C10H12N5O14P3 + 3 H2O + transcr_elo_TU874_cplx + 1049 UTP C9H11N2O15P3 -> GreA_mono_inact + GreB_mono_inact + Mfd_mono_inact + NusA_mono_inact + NusG_mono_inact + Rho_hexa_inact + RpoZ_mono_inact + TU874_DNA_neu + TU874_mRNA + 3 ADP C10H12N5O10P2 + 3 H+ + hRNAP_inact + 3 Phosphate + 4657 Diphosphate. tscr_elo_term_TU874_rho_dep, no gene assigned.
- RNase_III_dim + TU874_mRNA <-> TU874_mRNA_cleav_cplx. TU874_cleavage_cplx, no gene assigned.
- TU874_mRNA_cleav_cplx + 127 H2O -> RNase_III_dim_inact + 26 AMP C10H12N5O7P + b3384_v3_mRNA + b3385_v3_mRNA + b3386_v3_mRNA + b3387_v2_mRNA + b3388_mRNA + 26 CMP C9H12N3O8P + 38 GMP C10H12N5O8P + 127 H+ + 33 UMP C9H11N2O9P. TU874_cleavage, no gene assigned.
- b3384_v3_mRNA -> b3384_mRNA_1. b3384_v3_mRNA_CONV, no gene assigned.
- b3385_v3_mRNA -> b3385_mRNA_1. b3385_v3_mRNA_CONV, no gene assigned.
- b3386_v3_mRNA -> b3386_mRNA_1. b3386_v3_mRNA_CONV, no gene assigned.
- b3387_v2_mRNA -> b3387_mRNA_1. b3387_v2_mRNA_CONV, no gene assigned.
- b3388_mRNA -> b3388_mRNA_1. b3388_mRNA_CONV, no gene assigned.
- TU875_DNA_neu -> TU875_DNA_act. TU875_DNA_act_bind, no gene assigned.
- RNAP_70 + TU875_DNA_act + 8 ATP C10H12N5O13P3 + 2 CTP C9H12N3O14P3 + 4 GTP C10H12N5O14P3 + 2 UTP C9H11N2O15P3 -> RpoD_mono_inact + 15 Diphosphate + transcr_ini_TU875_cplx. tscr_ini_TU875, no gene assigned.
- GreA_mono + GreB_mono + Mfd_mono + NusA_mono + NusG_mono + Rho_hexa + RpoZ_mono + transcr_ini_TU875_cplx <-> transcr_elo_TU875_cplx. tscr_elo_TU875_ini_rho_dep, no gene assigned.
- 794 ATP C10H12N5O13P3 + 801 CTP C9H12N3O14P3 + 884 GTP C10H12N5O14P3 + 3 H2O + transcr_elo_TU875_cplx + 788 UTP C9H11N2O15P3 -> GreA_mono_inact + GreB_mono_inact + Mfd_mono_inact + NusA_mono_inact + NusG_mono_inact + Rho_hexa_inact + RpoZ_mono_inact + TU875_DNA_neu + TU875_mRNA + 3 ADP C10H12N5O10P2 + 3 H+ + hRNAP_inact + 3 Phosphate + 3264 Diphosphate. tscr_elo_term_TU875_rho_dep, no gene assigned.
- RNase_III_dim + TU875_mRNA <-> TU875_mRNA_cleav_cplx. TU875_cleavage_cplx, no gene assigned.
- TU875_mRNA_cleav_cplx + 20 H2O -> RNase_III_dim_inact + 5 AMP C10H12N5O7P + b3384_v2_mRNA + b3385_v2_mRNA + b3386_v2_mRNA + b3387_v1_mRNA + 3 CMP C9H12N3O8P + 6 GMP C10H12N5O8P + 20 H+ + 3 UMP C9H11N2O9P. TU875_cleavage, no gene assigned.
- b3384_v2_mRNA -> b3384_mRNA_1. b3384_v2_mRNA_CONV, no gene assigned.
- b3385_v2_mRNA -> b3385_mRNA_1. b3385_v2_mRNA_CONV, no gene assigned.
- b3386_v2_mRNA -> b3386_mRNA_1. b3386_v2_mRNA_CONV, no gene assigned.
- b3387_v1_mRNA -> b3387_mRNA_1. b3387_v1_mRNA_CONV, no gene assigned.
- TU876_DNA_neu -> TU876_DNA_act. TU876_DNA_act_bind, no gene assigned.
- RNAP_70 + TU876_DNA_act + 8 ATP C10H12N5O13P3 + 2 CTP C9H12N3O14P3 + 4 GTP C10H12N5O14P3 + 2 UTP C9H11N2O15P3 -> RpoD_mono_inact + 15 Diphosphate + transcr_ini_TU876_cplx. tscr_ini_TU876, no gene assigned.
- GreA_mono + GreB_mono + Mfd_mono + NusA_mono + NusG_mono + Rho_hexa + RpoZ_mono + transcr_ini_TU876_cplx <-> transcr_elo_TU876_cplx. tscr_elo_TU876_ini_rho_dep, no gene assigned.
- 794 ATP C10H12N5O13P3 + 801 CTP C9H12N3O14P3 + 884 GTP C10H12N5O14P3 + 3 H2O + transcr_elo_TU876_cplx + 788 UTP C9H11N2O15P3 -> GreA_mono_inact + GreB_mono_inact + Mfd_mono_inact + NusA_mono_inact + NusG_mono_inact + Rho_hexa_inact + RpoZ_mono_inact + TU876_DNA_neu + TU876_mRNA + 3 ADP C10H12N5O10P2 + 3 H+ + hRNAP_inact + 3 Phosphate + 3264 Diphosphate. tscr_elo_term_TU876_rho_dep, no gene assigned.
- RNase_III_dim + TU876_mRNA <-> TU876_mRNA_cleav_cplx. TU876_cleavage_cplx, no gene assigned.
- TU876_mRNA_cleav_cplx + 20 H2O -> RNase_III_dim_inact + 5 AMP C10H12N5O7P + b3384_v1_mRNA + b3385_v1_mRNA + b3386_v1_mRNA + b3387_mRNA + 3 CMP C9H12N3O8P + 6 GMP C10H12N5O8P + 20 H+ + 3 UMP C9H11N2O9P. TU876_cleavage, no gene assigned.
- b3384_v1_mRNA -> b3384_mRNA_1. b3384_v1_mRNA_CONV, no gene assigned.
- b3385_v1_mRNA -> b3385_mRNA_1. b3385_v1_mRNA_CONV, no gene assigned.
- b3386_v1_mRNA -> b3386_mRNA_1. b3386_v1_mRNA_CONV, no gene assigned.
- b3387_mRNA -> b3387_mRNA_1. b3387_mRNA_CONV, no gene assigned.
- TU877_DNA_neu -> TU877_DNA_act. TU877_DNA_act_bind, no gene assigned.
- RNAP_70 + TU877_DNA_act + 7 ATP C10H12N5O13P3 + CTP C9H12N3O14P3 + 3 GTP C10H12N5O14P3 + 5 UTP C9H11N2O15P3 -> RpoD_mono_inact + 15 Diphosphate + transcr_ini_TU877_cplx. tscr_ini_TU877, no gene assigned.
- GreA_mono + GreB_mono + Mfd_mono + NusA_mono + NusG_mono + Rho_hexa + RpoZ_mono + transcr_ini_TU877_cplx <-> transcr_elo_TU877_cplx. tscr_elo_TU877_ini_rho_dep, no gene assigned.
- 582 ATP C10H12N5O13P3 + 595 CTP C9H12N3O14P3 + 668 GTP C10H12N5O14P3 + 3 H2O + transcr_elo_TU877_cplx + 568 UTP C9H11N2O15P3 -> GreA_mono_inact + GreB_mono_inact + Mfd_mono_inact + NusA_mono_inact + NusG_mono_inact + Rho_hexa_inact + RpoZ_mono_inact + TU877_DNA_neu + TU877_mRNA + 3 ADP C10H12N5O10P2 + 3 H+ + hRNAP_inact + 3 Phosphate + 2410 Diphosphate. tscr_elo_term_TU877_rho_dep, no gene assigned.
- RNase_III_dim + TU877_mRNA <-> TU877_mRNA_cleav_cplx. TU877_cleavage_cplx, no gene assigned.
- TU877_mRNA_cleav_cplx + 2 H2O -> RNase_III_dim_inact + b3384_mRNA + b3385_mRNA + b3386_mRNA + 2 H+. TU877_cleavage, no gene assigned.
- b3384_mRNA -> b3384_mRNA_1. b3384_mRNA_CONV, no gene assigned.
- b3385_mRNA -> b3385_mRNA_1. b3385_mRNA_CONV, no gene assigned.
- b3386_mRNA -> b3386_mRNA_1. b3386_mRNA_CONV, no gene assigned.
- b0054_v1_mRNA -> b0054_mRNA_1. b0054_v1_mRNA_CONV, no gene assigned.
- b0054_v2_mRNA -> b0054_mRNA_1. b0054_v2_mRNA_CONV, no gene assigned.
- Orn_dim + 355 ATP C10H12N5O13P3 + b0155_mRNA_2 + degradosome + 355 H2O + 0.237239 b0155_min_slack + 264.777 b0155_max_slack <-> 355 ADP C10H12N5O10P2 + b0155_mRNA_2_degr + 355 H+ + 355 Phosphate. b0155_mRNA_degr1, no gene assigned.
- b0155_mRNA_2_degr + 1421 H2O -> Orn_dim_inact + 264 AMP C10H12N5O7P + ATP C10H12N5O13P3 + 335 CMP C9H12N3O8P + degradosome_inact + 431 GMP C10H12N5O8P + 1421 H+ + 391 UMP C9H11N2O9P. b0155_mRNA_degr2, no gene assigned.
- Orn_dim + 156 ATP C10H12N5O13P3 + b0157_mRNA_2 + degradosome + 156 H2O + 0.540145 b0157_min_slack + 410.404 b0157_max_slack <-> 156 ADP C10H12N5O10P2 + b0157_mRNA_2_degr + 156 H+ + 156 Phosphate. b0157_mRNA_degr1, no gene assigned.
- b0157_mRNA_2_degr + 623 H2O -> Orn_dim_inact + 118 AMP C10H12N5O7P + 146 CMP C9H12N3O8P + degradosome_inact + 189 GMP C10H12N5O8P + 623 H+ + 171 UMP C9H11N2O9P. b0157_mRNA_degr2, no gene assigned.
- Orn_dim + 198 ATP C10H12N5O13P3 + b0158_mRNA_2 + degradosome + 198 H2O + 0.420936 b0158_min_slack + 390.546 b0158_max_slack <-> 198 ADP C10H12N5O10P2 + b0158_mRNA_2_degr + 198 H+ + 198 Phosphate. b0158_mRNA_degr1, no gene assigned.
- b0158_mRNA_2_degr + 792 H2O -> Orn_dim_inact + 195 AMP C10H12N5O7P + 216 CMP C9H12N3O8P + degradosome_inact + 205 GMP C10H12N5O8P + 792 H+ + 177 UMP C9H11N2O9P. b0158_mRNA_degr2, no gene assigned.
- Orn_dim + 174 ATP C10H12N5O13P3 + b0159_mRNA_2 + degradosome + 174 H2O + 0.482272 b0159_min_slack + 377.307 b0159_max_slack <-> 174 ADP C10H12N5O10P2 + b0159_mRNA_2_degr + 174 H+ + 174 Phosphate. b0159_mRNA_degr1, no gene assigned.
- b0159_mRNA_2_degr + 698 H2O -> Orn_dim_inact + 162 AMP C10H12N5O7P + ATP C10H12N5O13P3 + 177 CMP C9H12N3O8P + degradosome_inact + 189 GMP C10H12N5O8P + 698 H+ + 170 UMP C9H11N2O9P. b0159_mRNA_degr2, no gene assigned.
- Orn_dim + 379 ATP C10H12N5O13P3 + b0160_mRNA_2 + degradosome + 379 H2O + 0.222245 b0160_min_slack + 344.21 b0160_max_slack <-> 379 ADP C10H12N5O10P2 + b0160_mRNA_2_degr + 379 H+ + 379 Phosphate. b0160_mRNA_degr1, no gene assigned.
- b0160_mRNA_2_degr + 1517 H2O -> Orn_dim_inact + 394 AMP C10H12N5O7P + ATP C10H12N5O13P3 + 344 CMP C9H12N3O8P + degradosome_inact + 384 GMP C10H12N5O8P + 1517 H+ + 395 UMP C9H11N2O9P. b0160_mRNA_degr2, no gene assigned.
- Orn_dim + 206 ATP C10H12N5O13P3 + b0166_mRNA_2 + degradosome + 206 H2O + 0.408705 b0166_min_slack + 244.919 b0166_max_slack <-> 206 ADP C10H12N5O10P2 + b0166_mRNA_2_degr + 206 H+ + 206 Phosphate. b0166_mRNA_degr1, no gene assigned.
- b0166_mRNA_2_degr + 824 H2O -> Orn_dim_inact + 198 AMP C10H12N5O7P + ATP C10H12N5O13P3 + 204 CMP C9H12N3O8P + degradosome_inact + 234 GMP C10H12N5O8P + 824 H+ + 188 UMP C9H11N2O9P. b0166_mRNA_degr2, no gene assigned.
- Orn_dim + 668 ATP C10H12N5O13P3 + b0167_mRNA_2 + degradosome + 668 H2O + 0.126249 b0167_min_slack + 304.494 b0167_max_slack <-> 668 ADP C10H12N5O10P2 + b0167_mRNA_2_degr + 668 H+ + 668 Phosphate. b0167_mRNA_degr1, no gene assigned.
- b0167_mRNA_2_degr + 2672 H2O -> Orn_dim_inact + 623 AMP C10H12N5O7P + 747 CMP C9H12N3O8P + degradosome_inact + 695 GMP C10H12N5O8P + 2672 H+ + 608 UMP C9H11N2O9P. b0167_mRNA_degr2, no gene assigned.
- Orn_dim + 198 ATP C10H12N5O13P3 + b0168_mRNA_2 + degradosome + 198 H2O + 0.424109 b0168_min_slack + 344.21 b0168_max_slack <-> 198 ADP C10H12N5O10P2 + b0168_mRNA_2_degr + 198 H+ + 198 Phosphate. b0168_mRNA_degr1, no gene assigned.
- b0168_mRNA_2_degr + 794 H2O -> Orn_dim_inact + 217 AMP C10H12N5O7P + ATP C10H12N5O13P3 + 196 CMP C9H12N3O8P + degradosome_inact + 205 GMP C10H12N5O8P + 794 H+ + 176 UMP C9H11N2O9P. b0168_mRNA_degr2, no gene assigned.
- Orn_dim + 181 ATP C10H12N5O13P3 + b0169_mRNA_2 + degradosome + 181 H2O + 0.464361 b0169_min_slack + 344.21 b0169_max_slack <-> 181 ADP C10H12N5O10P2 + b0169_mRNA_2_degr + 181 H+ + 181 Phosphate. b0169_mRNA_degr1, no gene assigned.
- b0169_mRNA_2_degr + 725 H2O -> Orn_dim_inact + 186 AMP C10H12N5O7P + ATP C10H12N5O13P3 + 184 CMP C9H12N3O8P + degradosome_inact + 189 GMP C10H12N5O8P + 725 H+ + 166 UMP C9H11N2O9P. b0169_mRNA_degr2, no gene assigned.
- Orn_dim + 213 ATP C10H12N5O13P3 + b0170_mRNA_2 + degradosome + 213 H2O + 0.395769 b0170_min_slack + 344.21 b0170_max_slack <-> 213 ADP C10H12N5O10P2 + b0170_mRNA_2_degr + 213 H+ + 213 Phosphate. b0170_mRNA_degr1, no gene assigned.
- b0170_mRNA_2_degr + 851 H2O -> Orn_dim_inact + 247 AMP C10H12N5O7P + 186 CMP C9H12N3O8P + degradosome_inact + 239 GMP C10H12N5O8P + 851 H+ + 180 UMP C9H11N2O9P. b0170_mRNA_degr2, no gene assigned.
- Orn_dim + 181 ATP C10H12N5O13P3 + b0171_mRNA_2 + degradosome + 181 H2O + 0.464361 b0171_min_slack + 344.21 b0171_max_slack <-> 181 ADP C10H12N5O10P2 + b0171_mRNA_2_degr + 181 H+ + 181 Phosphate. b0171_mRNA_degr1, no gene assigned.
- b0171_mRNA_2_degr + 725 H2O -> Orn_dim_inact + 176 AMP C10H12N5O7P + ATP C10H12N5O13P3 + 169 CMP C9H12N3O8P + degradosome_inact + 214 GMP C10H12N5O8P + 725 H+ + 166 UMP C9H11N2O9P. b0171_mRNA_degr2, no gene assigned.
- Orn_dim + 139 ATP C10H12N5O13P3 + b0172_mRNA_2 + degradosome + 139 H2O + 0.603919 b0172_min_slack + 357.449 b0172_max_slack <-> 139 ADP C10H12N5O10P2 + b0172_mRNA_2_degr + 139 H+ + 139 Phosphate. b0172_mRNA_degr1, no gene assigned.
- b0172_mRNA_2_degr + 557 H2O -> Orn_dim_inact + 163 AMP C10H12N5O7P + 130 CMP C9H12N3O8P + degradosome_inact + 153 GMP C10H12N5O8P + GTP C10H12N5O14P3 + 557 H+ + 111 UMP C9H11N2O9P. b0172_mRNA_degr2, no gene assigned.
- Orn_dim + 299 ATP C10H12N5O13P3 + b0173_mRNA_2 + degradosome + 299 H2O + 0.281795 b0173_min_slack + 278.016 b0173_max_slack <-> 299 ADP C10H12N5O10P2 + b0173_mRNA_2_degr + 299 H+ + 299 Phosphate. b0173_mRNA_degr1, no gene assigned.
- b0173_mRNA_2_degr + 1196 H2O -> Orn_dim_inact + 287 AMP C10H12N5O7P + ATP C10H12N5O13P3 + 297 CMP C9H12N3O8P + degradosome_inact + 333 GMP C10H12N5O8P + 1196 H+ + 279 UMP C9H11N2O9P. b0173_mRNA_degr2, no gene assigned.
- Orn_dim + 190 ATP C10H12N5O13P3 + b0174_mRNA_2 + degradosome + 190 H2O + 0.442452 b0174_min_slack + 165.486 b0174_max_slack <-> 190 ADP C10H12N5O10P2 + b0174_mRNA_2_degr + 190 H+ + 190 Phosphate. b0174_mRNA_degr1, no gene assigned.
- b0174_mRNA_2_degr + 761 H2O -> Orn_dim_inact + 197 AMP C10H12N5O7P + 166 CMP C9H12N3O8P + degradosome_inact + 214 GMP C10H12N5O8P + GTP C10H12N5O14P3 + 761 H+ + 184 UMP C9H11N2O9P. b0174_mRNA_degr2, no gene assigned.
- Orn_dim + 214 ATP C10H12N5O13P3 + b0175_mRNA_2 + degradosome + 214 H2O + 0.393004 b0175_min_slack + 317.732 b0175_max_slack <-> 214 ADP C10H12N5O10P2 + b0175_mRNA_2_degr + 214 H+ + 214 Phosphate. b0175_mRNA_degr1, no gene assigned.
- b0175_mRNA_2_degr + 857 H2O -> Orn_dim_inact + 155 AMP C10H12N5O7P + 191 CMP C9H12N3O8P + degradosome_inact + 245 GMP C10H12N5O8P + 857 H+ + 266 UMP C9H11N2O9P + UTP C9H11N2O15P3. b0175_mRNA_degr2, no gene assigned.
- 228 ATP C10H12N5O13P3 + 148 CTP C9H12N3O14P3 + 184 GTP C10H12N5O14P3 + transcr_elo_TU0-2261_cplx + 249 UTP C9H11N2O15P3 -> GreA_mono_inact + GreB_mono_inact + Mfd_mono_inact + NusA_mono_inact + NusG_mono_inact + RpoZ_mono_inact + TU0-2261_DNA_neu + b3516_v1_mRNA + hRNAP_inact + 809 Diphosphate. tscr_elo_term_TU0-2261, no gene assigned.
- b3516_v1_mRNA -> b3516_mRNA_1. b3516_v1_mRNA_CONV, no gene assigned.
- 143 ATP C10H12N5O13P3 + 133 CTP C9H12N3O14P3 + 181 GTP C10H12N5O14P3 + 3 H2O + transcr_elo_TU0-3144_cplx + 133 UTP C9H11N2O15P3 -> GreA_mono_inact + GreB_mono_inact + Mfd_mono_inact + NusA_mono_inact + NusG_mono_inact + Rho_hexa_inact + RpoZ_mono_inact + TU0-3144_DNA_neu + 3 ADP C10H12N5O10P2 + b3361_v1_mRNA + 3 H+ + hRNAP_inact + 3 Phosphate + 587 Diphosphate. tscr_elo_term_TU0-3144_rho_dep, no gene assigned.
- b3361_v1_mRNA -> b3361_mRNA_1. b3361_v1_mRNA_CONV, no gene assigned.
- 229 ATP C10H12N5O13P3 + 267 CTP C9H12N3O14P3 + 300 GTP C10H12N5O14P3 + transcr_elo_TU0-4161_cplx + 223 UTP C9H11N2O15P3 -> GreA_mono_inact + GreB_mono_inact + Mfd_mono_inact + NusA_mono_inact + NusG_mono_inact + RpoZ_mono_inact + TU0-4161_DNA_neu + b2477_v1_mRNA + hRNAP_inact + 1019 Diphosphate. tscr_elo_term_TU0-4161, no gene assigned.
- b2477_v1_mRNA -> b2477_mRNA_1. b2477_v1_mRNA_CONV, no gene assigned.
- 602 ATP C10H12N5O13P3 + 585 CTP C9H12N3O14P3 + 642 GTP C10H12N5O14P3 + 3 H2O + transcr_elo_TU0-4204_cplx + 591 UTP C9H11N2O15P3 -> GreA_mono_inact + GreB_mono_inact + Mfd_mono_inact + NusA_mono_inact + NusG_mono_inact + Rho_hexa_inact + RpoZ_mono_inact + TU0-4204_DNA_neu + 3 ADP C10H12N5O10P2 + b0177_v1_mRNA + 3 H+ + hRNAP_inact + 3 Phosphate + 2417 Diphosphate. tscr_elo_term_TU0-4204_rho_dep, no gene assigned.
- b0177_v1_mRNA -> b0177_mRNA_1. b0177_v1_mRNA_CONV, no gene assigned.
- 599 ATP C10H12N5O13P3 + 612 CTP C9H12N3O14P3 + 593 GTP C10H12N5O14P3 + 3 H2O + transcr_elo_TU0-4284_cplx + 538 UTP C9H11N2O15P3 -> GreA_mono_inact + GreB_mono_inact + Mfd_mono_inact + NusA_mono_inact + NusG_mono_inact + Rho_hexa_inact + RpoZ_mono_inact + TU0-4284_DNA_neu + 3 ADP C10H12N5O10P2 + b0054_v2_mRNA + 3 H+ + hRNAP_inact + 3 Phosphate + 2339 Diphosphate. tscr_elo_term_TU0-4284_rho_dep, no gene assigned.
- 599 ATP C10H12N5O13P3 + 612 CTP C9H12N3O14P3 + 593 GTP C10H12N5O14P3 + 3 H2O + transcr_elo_TU0-4285_cplx + 538 UTP C9H11N2O15P3 -> GreA_mono_inact + GreB_mono_inact + Mfd_mono_inact + NusA_mono_inact + NusG_mono_inact + Rho_hexa_inact + RpoZ_mono_inact + TU0-4285_DNA_neu + 3 ADP C10H12N5O10P2 + b0054_v1_mRNA + 3 H+ + hRNAP_inact + 3 Phosphate + 2339 Diphosphate. tscr_elo_term_TU0-4285_rho_dep, no gene assigned.
- 210 ATP C10H12N5O13P3 + 261 CTP C9H12N3O14P3 + 277 GTP C10H12N5O14P3 + transcr_elo_TU0-4521_cplx + 232 UTP C9H11N2O15P3 -> GreA_mono_inact + GreB_mono_inact + Mfd_mono_inact + NusA_mono_inact + NusG_mono_inact + RpoZ_mono_inact + TU0-4521_DNA_neu + b3438_v3_mRNA + hRNAP_inact + 980 Diphosphate. tscr_elo_term_TU0-4521, no gene assigned.
- b3438_v3_mRNA -> b3438_mRNA_1. b3438_v3_mRNA_CONV, no gene assigned.
- 210 ATP C10H12N5O13P3 + 261 CTP C9H12N3O14P3 + 277 GTP C10H12N5O14P3 + transcr_elo_TU0-4522_cplx + 232 UTP C9H11N2O15P3 -> GreA_mono_inact + GreB_mono_inact + Mfd_mono_inact + NusA_mono_inact + NusG_mono_inact + RpoZ_mono_inact + TU0-4522_DNA_neu + b3438_v2_mRNA + hRNAP_inact + 980 Diphosphate. tscr_elo_term_TU0-4522, no gene assigned.
- b3438_v2_mRNA -> b3438_mRNA_1. b3438_v2_mRNA_CONV, no gene assigned.
- 210 ATP C10H12N5O13P3 + 261 CTP C9H12N3O14P3 + 277 GTP C10H12N5O14P3 + transcr_elo_TU0-4523_cplx + 232 UTP C9H11N2O15P3 -> GreA_mono_inact + GreB_mono_inact + Mfd_mono_inact + NusA_mono_inact + NusG_mono_inact + RpoZ_mono_inact + TU0-4523_DNA_neu + b3438_v1_mRNA + hRNAP_inact + 980 Diphosphate. tscr_elo_term_TU0-4523, no gene assigned.
- b3438_v1_mRNA -> b3438_mRNA_1. b3438_v1_mRNA_CONV, no gene assigned.
- 87 ATP C10H12N5O13P3 + 56 CTP C9H12N3O14P3 + 69 GTP C10H12N5O14P3 + 3 H2O + transcr_elo_TU0-5569_cplx + 51 UTP C9H11N2O15P3 -> GreA_mono_inact + GreB_mono_inact + Mfd_mono_inact + NusA_mono_inact + NusG_mono_inact + Rho_hexa_inact + RpoZ_mono_inact + TU0-5569_DNA_neu + 3 ADP C10H12N5O10P2 + b2962_v3_mRNA + 3 H+ + hRNAP_inact + 3 Phosphate + 260 Diphosphate. tscr_elo_term_TU0-5569_rho_dep, no gene assigned.
- b2962_v3_mRNA -> b2962_mRNA_1. b2962_v3_mRNA_CONV, no gene assigned.
- 160 ATP C10H12N5O13P3 + 189 CTP C9H12N3O14P3 + 206 GTP C10H12N5O14P3 + 3 H2O + transcr_elo_TU0-6652_cplx + 185 UTP C9H11N2O15P3 -> GreA_mono_inact + GreB_mono_inact + Mfd_mono_inact + NusA_mono_inact + NusG_mono_inact + Rho_hexa_inact + RpoZ_mono_inact + TU0-6652_DNA_neu + 3 ADP C10H12N5O10P2 + b0675_v1_mRNA + 3 H+ + hRNAP_inact + 3 Phosphate + 737 Diphosphate. tscr_elo_term_TU0-6652_rho_dep, no gene assigned.
- b0675_v1_mRNA -> b0675_mRNA_1. b0675_v1_mRNA_CONV, no gene assigned.
- 211 ATP C10H12N5O13P3 + 180 CTP C9H12N3O14P3 + 190 GTP C10H12N5O14P3 + 3 H2O + transcr_elo_TU0-7042_cplx + 180 UTP C9H11N2O15P3 -> GreA_mono_inact + GreB_mono_inact + Mfd_mono_inact + NusA_mono_inact + NusG_mono_inact + Rho_hexa_inact + RpoZ_mono_inact + TU0-7042_DNA_neu + 3 ADP C10H12N5O10P2 + b2707_v1_mRNA + 3 H+ + hRNAP_inact + 3 Phosphate + 758 Diphosphate. tscr_elo_term_TU0-7042_rho_dep, no gene assigned.
- b2707_v1_mRNA -> b2707_mRNA_1. b2707_v1_mRNA_CONV, no gene assigned.
- 116 ATP C10H12N5O13P3 + 133 CTP C9H12N3O14P3 + 153 GTP C10H12N5O14P3 + transcr_elo_TU0-8242_cplx + 104 UTP C9H11N2O15P3 -> GreA_mono_inact + GreB_mono_inact + Mfd_mono_inact + NusA_mono_inact + NusG_mono_inact + RpoZ_mono_inact + TU0-8242_DNA_neu + b1863_v1_mRNA + hRNAP_inact + 506 Diphosphate. tscr_elo_term_TU0-8242, no gene assigned.
- b1863_v1_mRNA -> b1863_mRNA_1. b1863_v1_mRNA_CONV, no gene assigned.
- 328 ATP C10H12N5O13P3 + 378 CTP C9H12N3O14P3 + 378 GTP C10H12N5O14P3 + 3 H2O + transcr_elo_TU0-8781_cplx + 337 UTP C9H11N2O15P3 -> GreA_mono_inact + GreB_mono_inact + Mfd_mono_inact + NusA_mono_inact + NusG_mono_inact + Rho_hexa_inact + RpoZ_mono_inact + TU0-8781_DNA_neu + 3 ADP C10H12N5O10P2 + b3182_mRNA + 3 H+ + hRNAP_inact + 3 Phosphate + 1418 Diphosphate. tscr_elo_term_TU0-8781_rho_dep, no gene assigned.
- b3182_mRNA -> b3182_mRNA_1. b3182_mRNA_CONV, no gene assigned.
- b3182_mRNA_1 + 14 fmet_tRNA_met + 14 H2O + 14 rib_30_ini + 14 rib_50 -> 14 IF1_inact + 14 IF2-GDP + 14 IF3_inact + 14 H+ + 14 Phosphate + rib_ini_b3182_14. tl_ini_b3182_14_rib, no gene assigned.
- b3182_mRNA_1 + fmet_tRNA_met + H2O + rib_30_ini + rib_50 -> IF1_inact + IF2-GDP + IF3_inact + H+ + Phosphate + rib_ini_b3182_1. tl_ini_b3182_1_rib, no gene assigned.
- b3182_mRNA_1 + 28 fmet_tRNA_met + 28 H2O + 28 rib_30_ini + 28 rib_50 -> 28 IF1_inact + 28 IF2-GDP + 28 IF3_inact + 28 H+ + 28 Phosphate + rib_ini_b3182_28. tl_ini_b3182_28_rib, no gene assigned.
- 842 ATP C10H12N5O13P3 + 842 CTP C9H12N3O14P3 + 1006 GTP C10H12N5O14P3 + 3 H2O + transcr_elo_TU00098_cplx + 872 UTP C9H11N2O15P3 -> GreA_mono_inact + GreB_mono_inact + Mfd_mono_inact + NusA_mono_inact + NusG_mono_inact + Rho_hexa_inact + RpoZ_mono_inact + TU00098_DNA_neu + TU00098_mRNA + 3 ADP C10H12N5O10P2 + 3 H+ + hRNAP_inact + 3 Phosphate + 3559 Diphosphate. tscr_elo_term_TU00098_rho_dep, no gene assigned.
- 2145 ATP C10H12N5O13P3 + 2060 CTP C9H12N3O14P3 + 2300 GTP C10H12N5O14P3 + 3 H2O + transcr_elo_TU00125_cplx + 2263 UTP C9H11N2O15P3 -> GreA_mono_inact + GreB_mono_inact + Mfd_mono_inact + NusA_mono_inact + NusG_mono_inact + Rho_hexa_inact + RpoZ_mono_inact + TU00125_DNA_neu + TU00125_mRNA + 3 ADP C10H12N5O10P2 + 3 H+ + hRNAP_inact + 3 Phosphate + 8765 Diphosphate. tscr_elo_term_TU00125_rho_dep, no gene assigned.